Pathway: Mismatch repair - Helicobacter pylori P12
KEGG pathway hpp03430
Organism: Helicobacter pylori P12 (Prokaryotes > Bacteria > Campylobacterota > Helicobacter)
The steps and any description are KEGG's general ones. This genome's genes are matched to them by orthology.
Class: Genetic Information Processing > Replication and repair

Genes
mutS (HPP12_0634): DNA mismatch repair protein [K07456]
rep (HPP12_0909): Rep helicase [K03657; EC 5.6.2.4]
HPP12_1456: DNA helicase II [K03657; EC 5.6.2.4]
xseA (HPP12_0258): exonuclease VII large subunit [K03601; EC 3.1.11.6]
HPP12_1460: exodeoxyribonuclease VII small subunit [K03602; EC 3.1.11.6]
recJ (HPP12_0342): single-stranded-DNA-specific exonuclease [K07462; EC 3.1.-.-]
ssb (HPP12_1211): single-strand DNA-binding protein [K03111]
dnaE (HPP12_1438): DNA polymerase III alpha-subunit [K02337; EC 2.7.7.7]
dnaN (HPP12_0508): DNA polymerase III beta subunit [K02338; EC 2.7.7.7]
dnaX (HPP12_0726): DNA polymerase III gamma and tau subunits [K02343; EC 2.7.7.7]
HPP12_1213: DNA polymerase III holoenzyme delta subunit [K02340; EC 2.7.7.7]
holB (HPP12_1197): DNA polymerase III delta prime subunit [K02341; EC 2.7.7.7]
HPP12_1527: DNA polymerase III epsilon subunit [K02342; EC 2.7.7.7]
ligA (HPP12_0624): DNA ligase [K01972; EC 6.5.1.2]
